Metabolic pathways - Geovibrio thiophilus (part 5 of 5)
KEGG pathway gtl01100
Organism: Geovibrio thiophilus (Prokaryotes > Bacteria > Deferribacterota > Geovibrio)
The steps and any description are KEGG's general ones. This genome's genes are matched to them by orthology.

Further reactions:
  Chitobiose <=> N-Acetyl-D-glucosamine. Chitobiose + H2O <=> 2 N-Acetyl-D-glucosamine (R00022, EC 3.2.1.52). Catalysed by beta-N-acetylhexosaminidase: EP073_10890.
  Uroporphyrinogen I <=> Coproporphyrinogen I. Uroporphyrinogen I <=> Coproporphyrinogen I + 4 CO2 (R04972, EC 4.1.1.37). Catalysed by uroporphyrinogen decarboxylase: hemE.
  Heme <=> Heme O. Heme + H2O + trans,trans-Farnesyl diphosphate <=> Heme O + Diphosphate (R07411, EC 2.5.1.141). Catalysed by heme o synthase: EP073_03985.
  Hydroxyproline <=> L-1-Pyrroline-3-hydroxy-5-carboxylate. Hydroxyproline + NAD+ <=> L-1-Pyrroline-3-hydroxy-5-carboxylate + NADH + H+ (R03291, EC 1.5.1.2). Catalysed by pyrroline-5-carboxylate reductase: proC.
  Hydroxyproline <=> L-1-Pyrroline-3-hydroxy-5-carboxylate. Hydroxyproline + NADP+ <=> L-1-Pyrroline-3-hydroxy-5-carboxylate + NADPH + H+ (R03293, EC 1.5.1.2). Catalysed by pyrroline-5-carboxylate reductase: proC.
  Hydroxyproline <=> (S)-1-Pyrroline-5-carboxylate. Hydroxyproline <=> (S)-1-Pyrroline-5-carboxylate + H2O (R11819, EC 4.2.1.172). Catalysed by trans-4-hydroxy-L-proline dehydratase: EP073_08865.
  alpha-D-Ribose 1-phosphate <=> D-Ribose 5-phosphate (R01057, EC 5.4.2.2). Catalysed by phosphomannomutase / phosphoglucomutase: EP073_10030.
  UMP <=> UTP. UTP + H2O <=> UMP + Diphosphate (R00662, EC 3.6.1.9, 3.6.1.-). Catalysed by nucleoside triphosphate diphosphatase: EP073_11865; nucleoside triphosphate pyrophosphatase: maf.
  UMP <=> Uridine. UMP + H2O <=> Uridine + Orthophosphate (R00963, EC 3.1.3.5). Catalysed by 5'/3'-nucleotidase: surE; 5'-nucleotidase / UDP-sugar diphosphatase: EP073_06935, nadN.
  UMP <=> Uracil. UMP + Diphosphate <=> Uracil + 5-Phospho-alpha-D-ribose 1-diphosphate (R00966, EC 2.4.2.9). Catalysed by uracil phosphoribosyltransferase: EP073_04700; pyrimidine operon attenuation protein / uracil phosphoribosyltransferase: pyrR (EP073_07790).
  Thiamin diphosphate <=> Thiamin monophosphate. Thiamin diphosphate + H2O <=> Thiamin monophosphate + Orthophosphate (R00615, EC 3.6.1.-). Catalysed by ribosome biogenesis GTPase / thiamine phosphate phosphatase: rsgA.
  Thiamin diphosphate <=> Thiamin triphosphate. Thiamin diphosphate + ADP <=> Thiamin triphosphate + AMP (R11319, EC 2.7.4.3). Catalysed by adenylate kinase: EP073_05100.
  Inositol 1-phosphate <=> myo-Inositol. Inositol 1-phosphate + H2O <=> myo-Inositol + Orthophosphate (R01185, EC 3.1.3.25). Catalysed by myo-inositol-1(or 4)-monophosphatase: EP073_01390, EP073_07300.
  2-Polyprenyl-6-methoxy-1,4-benzoquinone <=> 2-Polyprenyl-3-methyl-6-methoxy-1,4-benzoquinone. 2-Polyprenyl-6-methoxy-1,4-benzoquinone + S-Adenosyl-L-methionine <=> 2-Polyprenyl-3-methyl-6-methoxy-1,4-benzoquinone + S-Adenosyl-L-homocysteine (R08774). Catalysed by demethylmenaquinone methyltransferase / 2-methoxy-6-polyprenyl-1,4-benzoquinol methylase: ubiE.
  Links Ubiquinol and Ubiquinone. 2 Ubiquinol + Oxygen + 4 H+ <=> 2 Ubiquinone + 2 H2O + 4 H+ (R11325, EC 7.1.1.7). Catalysed by cytochrome bd ubiquinol oxidase subunit I: EP073_07690; cytochrome bd ubiquinol oxidase subunit II: cydB (EP073_07685).
  Carboxynorspermidine <=> Norspermidine. Carboxynorspermidine <=> Norspermidine + CO2 (R09082, EC 4.1.1.96). Catalysed by carboxynorspermidine decarboxylase: nspC (EP073_13640).
  meso-2,6-Diaminoheptanedioate <=> UDP-N-acetylmuramoyl-L-alanyl-gamma-D-glutamyl-meso-2,6-diaminopimelate. ATP + UDP-N-acetylmuramoyl-L-alanyl-D-glutamate + meso-2,6-Diaminoheptanedioate <=> ADP + Orthophosphate + UDP-N-acetylmuramoyl-L-alanyl-gamma-D-glutamyl-meso-2,6-diaminopimelate (R02788, EC 6.3.2.13). Catalysed by UDP-N-acetylmuramoyl-L-alanyl-D-glutamate--2,6-diaminopimelate ligase: EP073_11900.
  UDP-N-acetylmuramoyl-L-alanyl-gamma-D-glutamyl-meso-2,6-diaminopimelate <=> UDP-N-acetylmuramoyl-L-alanyl-D-glutamyl-6-carboxy-L-lysyl-D-alanyl-D-alanine. ATP + UDP-N-acetylmuramoyl-L-alanyl-gamma-D-glutamyl-meso-2,6-diaminopimelate + D-Alanyl-D-alanine <=> ADP + Orthophosphate + UDP-N-acetylmuramoyl-L-alanyl-D-glutamyl-6-carboxy-L-lysyl-D-alanyl-D-alanine (R04617, EC 6.3.2.10). Catalysed by UDP-N-acetylmuramoyl-tripeptide--D-alanyl-D-alanine ligase: EP073_11905.
  UDP-N-acetylmuramoyl-L-alanyl-D-glutamyl-6-carboxy-L-lysyl-D-alanyl-D-alanine <=> Undecaprenyl-diphospho-N-acetylmuramoyl-L-alanyl-D-glutamyl-meso-2,6-diaminopimeloyl-D-alanyl-D-alanine. UDP-N-acetylmuramoyl-L-alanyl-D-glutamyl-6-carboxy-L-lysyl-D-alanyl-D-alanine + di-trans,poly-cis-Undecaprenyl phosphate <=> UMP + Undecaprenyl-diphospho-N-acetylmuramoyl-L-alanyl-D-glutamyl-meso-2,6-diaminopimeloyl-D-alanyl-D-alanine (R05630, EC 2.7.8.13). Catalysed by phospho-N-acetylmuramoyl-pentapeptide-transferase: EP073_11910.
  Undecaprenyl-diphospho-N-acetylmuramoyl-L-alanyl-D-glutamyl-meso-2,6-diaminopimeloyl-D-alanyl-D-alanine <=> Undecaprenyl-diphospho-N-acetylmuramoyl-(N-acetylglucosamine)-L-alanyl-D-glutamyl-meso-2,6-diaminopimeloyl-D-alanyl-D-alanine. Undecaprenyl-diphospho-N-acetylmuramoyl-L-alanyl-D-glutamyl-meso-2,6-diaminopimeloyl-D-alanyl-D-alanine + UDP-N-acetyl-alpha-D-glucosamine <=> Undecaprenyl-diphospho-N-acetylmuramoyl-(N-acetylglucosamine)-L-alanyl-D-glutamyl-meso-2,6-diaminopimeloyl-D-alanyl-D-alanine + UDP (R05032, EC 2.4.1.227). Catalysed by UDP-N-acetylglucosamine--N-acetylmuramyl-(pentapeptide) pyrophosphoryl-undecaprenol N-acetylglucosamine transferase: murG (EP073_11925).
  UDP-glucose <=> D-Glucose 1-phosphate. UDP-glucose + H2O <=> UMP + D-Glucose 1-phosphate (R00287, EC 3.6.1.9). Catalysed by nucleoside triphosphate diphosphatase: EP073_11865.
  O-Succinyl-L-homoserine <=> 2-Oxobutanoate. O-Succinyl-L-homoserine + H2O <=> 2-Oxobutanoate + Succinate + Ammonia (R00999, EC 2.5.1.48). Catalysed by cystathionine gamma-synthase: EP073_03175.
  O-Succinyl-L-homoserine <=> L-Homocysteine. O-Succinyl-L-homoserine + Hydrogen sulfide <=> L-Homocysteine + Succinate (R01288, EC 2.5.1.48). Catalysed by cystathionine gamma-synthase: EP073_03175.
  Cobamide coenzyme <=> Adenosyl cobinamide phosphate. Cobamide coenzyme + H2O <=> Adenosyl cobinamide phosphate + alpha-Ribazole (R12857). Catalysed by adenosylcobalamin phosphodiesterase: EP073_08575.
  3,4-Dihydroxyphenylacetaldehyde <=> 3,4-Dihydroxyphenylacetate. 3,4-Dihydroxyphenylacetaldehyde + NAD+ + H2O <=> 3,4-Dihydroxyphenylacetate + NADH + H+ (R03300, EC 1.2.1.39). Catalysed by phenylacetaldehyde dehydrogenase: EP073_04255.
  3-Hydroxyanthranilate <=> Cinnavalininate. 2 3-Hydroxyanthranilate + 4 Oxygen <=> Cinnavalininate + 2 Superoxide + 2 Hydrogen peroxide + 2 H+ (R02670, EC 1.11.1.6). Catalysed by catalase: EP073_09750.
  Nicotinate D-ribonucleotide <=> Nicotinate. Nicotinate D-ribonucleotide + Diphosphate + ADP + Orthophosphate <=> Nicotinate + 5-Phospho-alpha-D-ribose 1-diphosphate + ATP + H2O + H+ (R01724, EC 6.3.4.21). Catalysed by nicotinate phosphoribosyltransferase: EP073_10805.
  Nicotinate <=> Nicotinamide. Nicotinamide + H2O <=> Nicotinate + Ammonia (R01268, EC 3.5.1.19). Catalysed by nicotinamidase/pyrazinamidase: EP073_10810.
  Nicotinate D-ribonucleotide <=> Deamino-NAD+. Deamino-NAD+ + H2O <=> AMP + Nicotinate D-ribonucleotide (R03004, EC 3.6.1.9). Catalysed by nucleoside triphosphate diphosphatase: EP073_11865.
  Nicotinate D-ribonucleotide <=> Nicotinate D-ribonucleoside. Nicotinate D-ribonucleotide + H2O <=> Nicotinate D-ribonucleoside + Orthophosphate (R03346, EC 3.1.3.5). Catalysed by 5'/3'-nucleotidase: surE; 5'-nucleotidase / UDP-sugar diphosphatase: EP073_06935, nadN.
  NAD+ <=> NADP+. ATP + NAD+ <=> ADP + NADP+ (R00104, EC 2.7.1.23). Catalysed by NAD+ kinase: EP073_09220.
  NAD+ <=> Nicotinamide. NAD+ + Histone N6-acetyl-L-lysine + H2O <=> Nicotinamide + Histone-L-lysine + O-Acetyl-ADP-ribose + H+ (R10633, EC 2.3.1.286). Catalysed by NAD-dependent protein deacetylase/lipoamidase: EP073_00500.
  NAD+ <=> Nicotinamide. NAD+ + Protein N6-acetyl-L-lysine + H2O <=> Nicotinamide + Protein lysine + O-Acetyl-ADP-ribose + H+ (R10634, EC 2.3.1.286). Catalysed by NAD-dependent protein deacetylase/lipoamidase: EP073_00500.
  dGDP <=> dGTP. dGTP + Pyruvate <=> dGDP + Phosphoenolpyruvate (R01858, EC 2.7.1.40). Catalysed by pyruvate kinase: pyk.
  dGDP <=> dGMP. ATP + dGMP <=> ADP + dGDP (R02090, EC 2.7.4.8). Catalysed by guanylate kinase: EP073_07195.
  dCDP <=> dCMP. ATP + dCMP <=> ADP + dCDP (R01665, EC 2.7.4.25). Catalysed by CMP/dCMP kinase: EP073_13095.
  L-Alanine <=> D-Alanine (R00401, EC 5.1.1.1). Catalysed by alanine racemase: alr (EP073_07765).
  Formate <=> CO2. Formate + NAD+ <=> H+ + CO2 + NADH (R00519, EC 1.17.1.9). Catalysed by formate dehydrogenase subunit gamma: EP073_03915.
  L-Arginine <=> D-Arginine (R00567, EC 5.1.1.10). Catalysed by amino-acid racemase: EP073_01705.
  Indole <=> L-Tryptophan. L-Serine + Indole <=> L-Tryptophan + H2O (R00674, EC 4.2.1.20). Catalysed by tryptophan synthase alpha chain: trpA; tryptophan synthase beta chain: trpB; tryptophan synthase beta chain: EP073_05330.
  O-Phospho-L-serine <=> L-Cysteine. O-Phospho-L-serine + Hydrogen sulfide <=> L-Cysteine + Orthophosphate (R07274, EC 2.5.1.47). Catalysed by cysteine synthase: cysK.
  Thymine <=> Thymidine. Thymidine + Orthophosphate <=> Thymine + 2-Deoxy-D-ribose 1-phosphate (R01570, EC 2.4.2.2). Catalysed by purine/pyrimidine-nucleoside phosphorylase: EP073_08720.
  dTTP <=> dTMP. dTTP + H2O <=> dTMP + Diphosphate (R11323, EC 3.6.1.9, 3.6.1.-). Catalysed by nucleoside triphosphate diphosphatase: EP073_11865; nucleoside triphosphate pyrophosphatase: maf.
  Thymidine <=> dTMP. dTMP + H2O <=> Thymidine + Orthophosphate (R01569, EC 3.1.3.5). Catalysed by 5'/3'-nucleotidase: surE; 5'-nucleotidase / UDP-sugar diphosphatase: EP073_06935, nadN.
  7,8-Diaminononanoate <=> 8-Amino-7-(carboxyamino)nonanoate. 7,8-Diaminononanoate + CO2 <=> 8-Amino-7-(carboxyamino)nonanoate (R12933, EC 6.3.3.3). Catalysed by dethiobiotin synthetase: bioD.
  Biotin <=> Biotinyl-5'-AMP. ATP + Biotin <=> Diphosphate + Biotinyl-5'-AMP (R01074, EC 6.3.4.15). Catalysed by BirA family transcriptional regulator, biotin operon repressor / biotin---[acetyl-CoA-carboxylase] ligase: EP073_06885.
  Biotinyl-5'-AMP <=> Holo-[carboxylase]. Biotinyl-5'-AMP + Apo-[carboxylase] <=> AMP + Holo-[carboxylase] (R05145, EC 6.3.4.15). Catalysed by BirA family transcriptional regulator, biotin operon repressor / biotin---[acetyl-CoA-carboxylase] ligase: EP073_06885.
  HCO3- <=> CO2. HCO3- + H+ <=> CO2 + H2O (R10092, EC 4.2.1.1). Catalysed by carbonic anhydrase: EP073_11045.
  Maltose <=> D-Glucose. Amylose + n D-Glucose <=> n Maltose (R05196, EC 2.4.1.25). Catalysed by 4-alpha-glucanotransferase: EP073_13460.
  S-Adenosyl-L-homocysteine <=> S-Inosyl-L-homocysteine. S-Adenosyl-L-homocysteine + H2O <=> S-Inosyl-L-homocysteine + Ammonia (R00193, EC 3.5.4.28). Catalysed by 5-methylthioadenosine/S-adenosylhomocysteine deaminase: EP073_07705.
  Reduced FMN <=> Prenylated FMNH2. Dimethylallyl phosphate + Reduced FMN <=> Prenylated FMNH2 + Orthophosphate (R11225, EC 2.5.1.129). Catalysed by flavin prenyltransferase: EP073_07015.
  Trimethylamine <=> Trimethylamine N-oxide. Trimethylamine + 2 Ferricytochrome c + H2O <=> Trimethylamine N-oxide + 2 Ferrocytochrome c + 2 H+ (R02560, EC 1.7.2.3). Catalysed by trimethylamine-N-oxide reductase (cytochrome c): EP073_03945.
  Molybdoenzyme molybdenum cofactor <=> Guanylyl molybdenum cofactor. Molybdoenzyme molybdenum cofactor + GTP <=> Guanylyl molybdenum cofactor + Diphosphate (R11581, EC 2.7.7.77). Catalysed by molybdenum cofactor guanylyltransferase: EP073_09380.
  Propanoate <=> Propanoyl-CoA. ATP + Propanoate + CoA <=> AMP + Diphosphate + Propanoyl-CoA (R00925, EC 6.2.1.1). Catalysed by acetyl-CoA synthetase: EP073_06970.
  Propanoate <=> Propanoyl phosphate. ATP + Propanoate <=> ADP + Propanoyl phosphate (R01353, EC 2.7.2.1). Catalysed by acetate kinase: EP073_01975.
  D-Tagatose 6-phosphate <=> D-Tagatose 1,6-bisphosphate. D-Tagatose 6-phosphate + ATP <=> D-Tagatose 1,6-bisphosphate + ADP (R03236, EC 2.7.1.11). Catalysed by 6-phosphofructokinase 1: pfkA.
  D-Tagatose 6-phosphate <=> D-Tagatose 1,6-bisphosphate. CTP + D-Tagatose 6-phosphate <=> CDP + D-Tagatose 1,6-bisphosphate (R03237, EC 2.7.1.11). Catalysed by 6-phosphofructokinase 1: pfkA.
  D-Tagatose 6-phosphate <=> D-Tagatose 1,6-bisphosphate. UTP + D-Tagatose 6-phosphate <=> UDP + D-Tagatose 1,6-bisphosphate (R03238, EC 2.7.1.11). Catalysed by 6-phosphofructokinase 1: pfkA.
  D-Tagatose 6-phosphate <=> D-Tagatose 1,6-bisphosphate. ITP + D-Tagatose 6-phosphate <=> IDP + D-Tagatose 1,6-bisphosphate (R03239, EC 2.7.1.11). Catalysed by 6-phosphofructokinase 1: pfkA.
  myo-Inositol 4-phosphate <=> myo-Inositol. myo-Inositol 4-phosphate + H2O <=> myo-Inositol + Orthophosphate (R01186, EC 3.1.3.25). Catalysed by myo-inositol-1(or 4)-monophosphatase: EP073_01390, EP073_07300.
  Putrescine <=> 4-Aminobutyraldehyde. Putrescine + 2-Oxoglutarate <=> 4-Aminobutyraldehyde + L-Glutamate (R01155, EC 2.6.1.82). Catalysed by putrescine aminotransferase: EP073_04260.
  Carboxyspermidine <=> Spermidine. Carboxyspermidine <=> Spermidine + CO2 (R09081, EC 4.1.1.96). Catalysed by carboxynorspermidine decarboxylase: nspC.
  Agmatine <=> N1-[(S)-3-amino-3-carboxypropyl]agmatine. N1-[(S)-3-amino-3-carboxypropyl]agmatine + NADP+ + H2O <=> Agmatine + L-Aspartate 4-semialdehyde + NADPH + H+ (R13291, EC 1.5.1.55). Catalysed by carboxyaminopropylagmatine dehydrogenase: EP073_13645.
  N1-[(S)-3-amino-3-carboxypropyl]agmatine <=> N1-(3-Aminopropyl)agmatine. N1-[(S)-3-amino-3-carboxypropyl]agmatine <=> N1-(3-Aminopropyl)agmatine + CO2 (R13284, EC 4.1.1.127). Catalysed by carboxyaminopropylagmatine decarboxylase: nspC.
  L-Glutamate 5-semialdehyde <=> L-Glutamate. L-Glutamate 5-semialdehyde + NAD+ + H2O <=> L-Glutamate + NADH + H+ (R00245, EC 1.2.1.88). Catalysed by 1-pyrroline-5-carboxylate dehydrogenase: pruA.
  sn-Glycerol 3-phosphate <=> Glycerone phosphate. sn-Glycerol 3-phosphate + NAD+ <=> Glycerone phosphate + NADH + H+ (R00842, EC 1.1.1.94). Catalysed by glycerol-3-phosphate dehydrogenase (NAD(P)+): EP073_02040.
  sn-Glycerol 3-phosphate <=> Glycerone phosphate. sn-Glycerol 3-phosphate + NADP+ <=> Glycerone phosphate + NADPH + H+ (R00844, EC 1.1.1.94). Catalysed by glycerol-3-phosphate dehydrogenase (NAD(P)+): EP073_02040.
  sn-Glycerol 3-phosphate <=> 1-Acyl-sn-glycerol 3-phosphate. Acyl phosphate + sn-Glycerol 3-phosphate <=> 1-Acyl-sn-glycerol 3-phosphate + Orthophosphate (R12241, EC 2.3.1.275). Catalysed by acyl phosphate:glycerol-3-phosphate acyltransferase: plsY (EP073_06460).
  CDP-diacylglycerol <=> Phosphatidylglycerophosphate. CDP-diacylglycerol + sn-Glycerol 3-phosphate <=> CMP + Phosphatidylglycerophosphate (R01801, EC 2.7.8.5). Catalysed by CDP-diacylglycerol---glycerol-3-phosphate 3-phosphatidyltransferase: pgsA (EP073_06450).
  Phosphatidylglycerophosphate <=> Phosphatidylglycerol. Phosphatidylglycerophosphate + H2O <=> Phosphatidylglycerol + Orthophosphate (R02029, EC 3.1.3.27). Catalysed by phosphatidylglycerophosphatase A: EP073_00620.
  Cardiolipin <=> Phosphatidylglycerol. 2 Phosphatidylglycerol <=> Cardiolipin + Glycerol (R07390, EC 2.7.8.-). Catalysed by cardiolipin synthase A/B: cls (EP073_06255).
  D-Glucose 6-phosphate <=> D-Glucose. ATP + D-Glucose <=> ADP + D-Glucose 6-phosphate (R00299, EC 2.7.1.2). Catalysed by glucokinase: EP073_12250.
  D-Glucose 6-phosphate <=> D-Fructose 6-phosphate (R00771, EC 5.3.1.9). Catalysed by glucose-6-phosphate isomerase: EP073_06310.
  Cys-Gly <=> Glycine + L-Cysteine. Cys-Gly + H2O <=> L-Cysteine + Glycine (R00899, EC 3.4.11.1). Catalysed by leucyl aminopeptidase: EP073_12980.
  R-S-Cysteinylglycine <=> S-Substituted L-cysteine. R-S-Cysteinylglycine + H2O <=> S-Substituted L-cysteine + Glycine (R04951, EC 3.4.11.1). Catalysed by leucyl aminopeptidase: EP073_12980.
  Tetrathionate <=> Thiosulfate. Tetrathionate + 2 e- <=> 2 Thiosulfate (R10150). Catalysed by tetrathionate reductase subunit B: EP073_11325.
  L-Fuculose 1-phosphate <=> Glycerone phosphate. L-Fuculose 1-phosphate <=> Glycerone phosphate + (S)-Lactaldehyde (R02262, EC 4.1.2.17). Catalysed by L-fuculose-phosphate aldolase: EP073_05145.
  ITP <=> IMP. ITP + H2O <=> IMP + Diphosphate (R00720, EC 3.6.1.66). Catalysed by XTP/dITP diphosphohydrolase: rdgB; nucleoside triphosphate diphosphatase: EP073_11865.
  ITP <=> IDP. ATP + IDP <=> ADP + ITP (R00722, EC 2.7.4.6). Catalysed by nucleoside-diphosphate kinase: EP073_13190.
  D-Ribose <=> D-Ribose 5-phosphate. ATP + D-Ribose <=> ADP + D-Ribose 5-phosphate (R01051, EC 2.7.1.15). Catalysed by ribokinase: rbsK (EP073_08745).
  ADP-ribose <=> D-Ribose 5-phosphate. ADP-ribose + H2O <=> AMP + D-Ribose 5-phosphate (R01054, EC 3.6.1.13, 3.6.1.-). Catalysed by ADP-ribose diphosphatase: EP073_01665.
  O-Acetyl-L-homoserine <=> L-Homocysteine. O-Acetyl-L-homoserine + Hydrogen sulfide <=> L-Homocysteine + Acetate (R01287, EC 2.5.1.49). Catalysed by O-acetylhomoserine (thiol)-lyase: EP073_00290, EP073_03455.
  2-Oxosuccinamate <=> Oxaloacetate. 2-Oxosuccinamate + H2O <=> Oxaloacetate + Ammonia (R00348, EC 3.5.1.3). Catalysed by omega-amidase: EP073_07165, EP073_12435.
  Acyl-[acyl-carrier protein] <=> trans-2,3-Dehydroacyl-[acyl-carrier protein]. Acyl-[acyl-carrier protein] + NADP+ <=> trans-2,3-Dehydroacyl-[acyl-carrier protein] + NADPH + H+ (R01404, EC 1.3.1.10). Catalysed by enoyl-[acyl-carrier protein] reductase I: EP073_02705.
  Cob(I)alamin <=> Cobamide coenzyme. ATP + Cob(I)alamin <=> Triphosphate + Cobamide coenzyme (R01492, EC 2.5.1.17). Catalysed by cob(I)alamin adenosyltransferase: EP073_07250; cob(I)alamin adenosyltransferase: EP073_08465, EP073_13540.
  Deoxycytidine <=> dCMP. dCMP + H2O <=> Deoxycytidine + Orthophosphate (R01664, EC 3.1.3.5). Catalysed by 5'/3'-nucleotidase: surE; 5'-nucleotidase / UDP-sugar diphosphatase: EP073_06935, nadN.
  (R)-S-Lactoylglutathione <=> (R)-Lactate. (R)-S-Lactoylglutathione + H2O <=> Glutathione + (R)-Lactate (R01736, EC 3.1.2.6). Catalysed by hydroxyacylglutathione hydrolase: EP073_07525.
  2-Keto-D-gluconic acid <=> D-Gluconic acid. D-Gluconic acid + FAD <=> 2-Keto-D-gluconic acid + FADH2 (R01741, EC 1.1.99.3). Catalysed by gluconate 2-dehydrogenase alpha chain: EP073_10570; gluconate 2-dehydrogenase gamma chain: EP073_10575.
  O-Acetyl-L-homoserine <=> L-Homoserine. Acetyl-CoA + L-Homoserine <=> CoA + O-Acetyl-L-homoserine (R01776, EC 2.3.1.31). Catalysed by homoserine O-acetyltransferase/O-succinyltransferase: EP073_00295.
  O-Acetyl-L-homoserine <=> L-Homocysteine. O-Acetyl-L-homoserine + Thiosulfate + Thioredoxin + H+ <=> L-Homocysteine + Sulfite + Thioredoxin disulfide + Acetate (R02026). Catalysed by cystathionine gamma-synthase: EP073_03175; O-acetylhomoserine (thiol)-lyase: EP073_00290, EP073_03455.
  Nicotinamide-beta-riboside <=> Nicotinamide D-ribonucleotide. Nicotinamide D-ribonucleotide + H2O <=> Nicotinamide-beta-riboside + Orthophosphate (R02323, EC 3.1.3.5). Catalysed by 5'/3'-nucleotidase: surE; 5'-nucleotidase / UDP-sugar diphosphatase: EP073_06935, nadN.
  Nicotinamide D-ribonucleotide <=> NAD+. NAD+ + H2O <=> AMP + Nicotinamide D-ribonucleotide (R00103, EC 3.6.1.9). Catalysed by nucleoside triphosphate diphosphatase: EP073_11865.
  Nicotinamide D-ribonucleotide <=> NAD+. ATP + Nicotinamide D-ribonucleotide <=> Diphosphate + NAD+ (R00137, EC 2.7.7.18). Catalysed by nicotinate-nucleotide adenylyltransferase: nadD.
  Deoxyuridine <=> dUMP. dUMP + H2O <=> Deoxyuridine + Orthophosphate (R02102, EC 3.1.3.5). Catalysed by 5'/3'-nucleotidase: surE; 5'-nucleotidase / UDP-sugar diphosphatase: EP073_06935, nadN.
  (R)-S-Lactoylglutathione <=> Methylglyoxal. (R)-S-Lactoylglutathione <=> Glutathione + Methylglyoxal (R02530, EC 4.4.1.5). Catalysed by lactoylglutathione lyase: EP073_03265.
  beta-D-Fructose 6-phosphate <=> alpha-D-Glucose 6-phosphate. alpha-D-Glucose 6-phosphate <=> beta-D-Fructose 6-phosphate (R02740, EC 5.3.1.9). Catalysed by glucose-6-phosphate isomerase: EP073_06310.
  2-Deoxy-D-ribose 5-phosphate <=> Deoxyribose. 2-Deoxy-D-ribose 5-phosphate + ADP <=> Deoxyribose + ATP (R02750, EC 2.7.1.15). Catalysed by ribokinase: rbsK.
  3-Oxoacyl-[acyl-carrier protein] <=> (3R)-3-Hydroxyacyl-[acyl-carrier protein]. (3R)-3-Hydroxyacyl-[acyl-carrier protein] + NADP+ <=> 3-Oxoacyl-[acyl-carrier protein] + NADPH + H+ (R02767, EC 1.1.1.100). Catalysed by 3-oxoacyl-[acyl-carrier protein] reductase: fabG.
  (3R)-3-Hydroxyacyl-[acyl-carrier protein] <=> trans-2,3-Dehydroacyl-[acyl-carrier protein]. (3R)-3-Hydroxyacyl-[acyl-carrier protein] <=> trans-2,3-Dehydroacyl-[acyl-carrier protein] + H2O (R10208, EC 4.2.1.59). Catalysed by 3-hydroxyacyl-[acyl-carrier-protein] dehydratase: fabZ.
  UDP-N-acetylmuramoyl-L-alanine <=> UDP-N-acetylmuramoyl-L-alanyl-D-glutamate. ATP + UDP-N-acetylmuramoyl-L-alanine + D-Glutamate <=> ADP + Orthophosphate + UDP-N-acetylmuramoyl-L-alanyl-D-glutamate (R02783, EC 6.3.2.9). Catalysed by UDP-N-acetylmuramoylalanine--D-glutamate ligase: murD (EP073_11915).
  UDP-N-acetylmuramoyl-L-alanyl-gamma-D-glutamyl-L-lysine <=> UDPMurNAc(oyl-L-Ala-D-gamma-Glu-L-Lys-D-Ala-D-Ala). ATP + UDP-N-acetylmuramoyl-L-alanyl-gamma-D-glutamyl-L-lysine + D-Alanyl-D-alanine <=> ADP + Orthophosphate + UDPMurNAc(oyl-L-Ala-D-gamma-Glu-L-Lys-D-Ala-D-Ala) (R04573, EC 6.3.2.10). Catalysed by UDP-N-acetylmuramoyl-tripeptide--D-alanyl-D-alanine ligase: EP073_11905.
  UDPMurNAc(oyl-L-Ala-D-gamma-Glu-L-Lys-D-Ala-D-Ala) <=> MurAc(oyl-L-Ala-D-gamma-Glu-L-Lys-D-Ala-D-Ala)-diphospho-undecaprenol. UDPMurNAc(oyl-L-Ala-D-gamma-Glu-L-Lys-D-Ala-D-Ala) + di-trans,poly-cis-Undecaprenyl phosphate <=> UMP + MurAc(oyl-L-Ala-D-gamma-Glu-L-Lys-D-Ala-D-Ala)-diphospho-undecaprenol (R05629, EC 2.7.8.13). Catalysed by phospho-N-acetylmuramoyl-pentapeptide-transferase: EP073_11910.
  MurAc(oyl-L-Ala-D-gamma-Glu-L-Lys-D-Ala-D-Ala)-diphospho-undecaprenol <=> Undecaprenyl-diphospho-N-acetylmuramoyl-(N-acetylglucosamine)-L-alanyl-gamma-D-glutamyl-L-lysyl-D-alanyl-D-alanine. MurAc(oyl-L-Ala-D-gamma-Glu-L-Lys-D-Ala-D-Ala)-diphospho-undecaprenol + UDP-N-acetyl-alpha-D-glucosamine <=> Undecaprenyl-diphospho-N-acetylmuramoyl-(N-acetylglucosamine)-L-alanyl-gamma-D-glutamyl-L-lysyl-D-alanyl-D-alanine + UDP (R05662, EC 2.4.1.227). Catalysed by UDP-N-acetylglucosamine--N-acetylmuramyl-(pentapeptide) pyrophosphoryl-undecaprenol N-acetylglucosamine transferase: murG.
  XTP <=> Xanthosine 5'-phosphate. XTP + H2O <=> Xanthosine 5'-phosphate + Diphosphate (R02720, EC 3.6.1.66). Catalysed by XTP/dITP diphosphohydrolase: rdgB.
  Pantetheine <=> Pantetheine 4'-phosphate. ATP + Pantetheine <=> ADP + Pantetheine 4'-phosphate (R02971, EC 2.7.1.33). Catalysed by type III pantothenate kinase: EP073_06890.
  UDP-N-acetylmuramoyl-L-alanine <=> UDP-N-acetylmuramate. ATP + UDP-N-acetylmuramate + L-Alanine <=> ADP + Orthophosphate + UDP-N-acetylmuramoyl-L-alanine (R03193, EC 6.3.2.8). Catalysed by UDP-N-acetylmuramate--alanine ligase: EP073_11930.
  O-Acetyl-L-homoserine <=> L-Cystathionine. O-Acetyl-L-homoserine + L-Cysteine <=> L-Cystathionine + Acetate (R03217, EC 2.5.1.48). Catalysed by cystathionine gamma-synthase: EP073_03175.
  2-Carboxy-2,5-dihydro-5-oxofuran-2-acetate <=> 2-Oxo-2,3-dihydrofuran-5-acetate. 2-Carboxy-2,5-dihydro-5-oxofuran-2-acetate <=> 2-Oxo-2,3-dihydrofuran-5-acetate + CO2 (R03470, EC 4.1.1.44). Catalysed by 4-carboxymuconolactone decarboxylase: EP073_04300.
  2',3'-Cyclic AMP <=> 3'-AMP. 2',3'-Cyclic AMP + H2O <=> 3'-AMP (R03537, EC 3.1.4.16). Catalysed by 2',3'-cyclic-nucleotide 2'-phosphodiesterase: EP073_09330.
  3'-AMP <=> Adenosine. 3'-AMP + H2O <=> Adenosine + Orthophosphate (R01562, EC 3.1.3.6). Catalysed by 5'/3'-nucleotidase: surE.
  2',3'-Cyclic UMP <=> 3'-UMP. 2',3'-Cyclic UMP + H2O <=> 3'-UMP (R03538, EC 3.1.4.16). Catalysed by 2',3'-cyclic-nucleotide 2'-phosphodiesterase: EP073_09330.
  3'-UMP <=> Uridine. 3'-UMP + H2O <=> Uridine + Orthophosphate (R01877, EC 3.1.3.6). Catalysed by 5'/3'-nucleotidase: surE.
  Carbamate <=> Carbamoyl phosphate. ATP + Carbamate <=> ADP + Carbamoyl phosphate (R01395, EC 6.3.5.5). Catalysed by carbamoyl-phosphate synthase large subunit: EP073_07645; carbamoyl-phosphate synthase small subunit: EP073_06285.
  D-Allose 6-phosphate <=> D-Allulose 6-phosphate (R09030, EC 5.3.1.6). Catalysed by ribose 5-phosphate isomerase B: rpiB.
  Glutaminyl-tRNA <=> L-Glutamine. ATP + L-Glutamine + tRNA(Gln) <=> AMP + Diphosphate + Glutaminyl-tRNA (R03652, EC 6.1.1.18). Catalysed by glutaminyl-tRNA synthetase: EP073_03475.
  Glutaminyl-tRNA <=> L-Glutamyl-tRNA(Gln). Glutaminyl-tRNA + L-Glutamate + Orthophosphate + ADP <=> L-Glutamyl-tRNA(Gln) + L-Glutamine + ATP + H2O (R03905, EC 6.3.5.7). Catalysed by aspartyl-tRNA(Asn)/glutamyl-tRNA(Gln) amidotransferase subunit A: gatA (EP073_00100); aspartyl-tRNA(Asn)/glutamyl-tRNA(Gln) amidotransferase subunit B: gatB (EP073_00105); aspartyl-tRNA(Asn)/glutamyl-tRNA(Gln) amidotransferase subunit C: gatC (EP073_00095).
  L-Glutamyl-tRNA(Gln) <=> L-Glutamate. ATP + L-Glutamate + tRNA(Gln) <=> AMP + Diphosphate + L-Glutamyl-tRNA(Gln) (R03651, EC 6.1.1.24). Catalysed by nondiscriminating glutamyl-tRNA synthetase: EP073_13785.
  2',3'-Cyclic CMP <=> 3'-CMP. 2',3'-Cyclic CMP + H2O <=> 3'-CMP (R03929, EC 3.1.4.16). Catalysed by 2',3'-cyclic-nucleotide 2'-phosphodiesterase: EP073_09330.
  3'-CMP <=> Cytidine. 3'-CMP + H2O <=> Cytidine + Orthophosphate (R02370, EC 3.1.3.6). Catalysed by 5'/3'-nucleotidase: surE.
  L-Selenocysteine <=> L-Selenocystathionine. O-Phosphorylhomoserine + L-Selenocysteine <=> L-Selenocystathionine + Orthophosphate (R04944, EC 2.5.1.48). Catalysed by cystathionine gamma-synthase: EP073_03175.
  L-Selenocystathionine <=> Selenohomocysteine. L-Selenocystathionine + H2O <=> Selenohomocysteine + Ammonia + Pyruvate (R04941, EC 4.4.1.13). Catalysed by cysteine-S-conjugate beta-lyase: EP073_03170.
  Selenohomocysteine <=> L-Selenomethionine. Selenohomocysteine + 5-Methyltetrahydropteroyltri-L-glutamate <=> L-Selenomethionine + Tetrahydropteroyltri-L-glutamate (R09365, EC 2.1.1.13). Catalysed by 5-methyltetrahydrofolate--homocysteine methyltransferase: metH.
  L-Selenomethionine <=> Selenomethionyl-tRNA(Met). ATP + L-Selenomethionine + tRNA(Met) <=> AMP + Diphosphate + Selenomethionyl-tRNA(Met) (R04773, EC 6.1.1.10). Catalysed by methionyl-tRNA synthetase: metG (EP073_00265).
  L-Selenocysteine <=> L-Selenocystathionine. O-Succinyl-L-homoserine + L-Selenocysteine <=> L-Selenocystathionine + Succinate (R04946, EC 2.5.1.48). Catalysed by cystathionine gamma-synthase: EP073_03175.
  2',3'-Cyclic GMP <=> Guanosine 3'-phosphate. 2',3'-Cyclic GMP + H2O <=> Guanosine 3'-phosphate (R05135, EC 3.1.4.16). Catalysed by 2',3'-cyclic-nucleotide 2'-phosphodiesterase: EP073_09330.
  Guanosine 3'-phosphate <=> Guanosine. Guanosine 3'-phosphate + H2O <=> Guanosine + Orthophosphate (R02148, EC 3.1.3.6). Catalysed by 5'/3'-nucleotidase: surE.
  Cobalt-precorrin 3 <=> Cobalt-precorrin 4. Cobalt-precorrin 3 + S-Adenosyl-L-methionine <=> Cobalt-precorrin 4 + S-Adenosyl-L-homocysteine (R05809, EC 2.1.1.131). Catalysed by precorrin-3B C17-methyltransferase / cobalt-factor III methyltransferase: cobJ.
  L-Allothreonine <=> Glycine. L-Allothreonine <=> Glycine + Acetaldehyde (R06171, EC 4.1.2.48). Catalysed by threonine aldolase: EP073_03695.
  N-Acetyl-D-galactosamine <=> N-Acetyl-D-galactosamine 6-phosphate. N-Acetyl-D-galactosamine + Protein N(pi)-phospho-L-histidine <=> N-Acetyl-D-galactosamine 6-phosphate + Protein histidine (R08366, EC 2.7.1.-). Catalysed by N-acetylgalactosamine PTS system EIID component: EP073_06435.
  Propan-2-ol <=> Acetone. Propan-2-ol + NAD+ <=> Acetone + NADH + H+ (R10703, EC 1.1.1.-). Catalysed by alcohol dehydrogenase: EP073_13595.
  (S)-2-Aminobutanoate <=> 2-Oxobutanoate. (S)-2-Aminobutanoate + 2-Oxoglutarate <=> 2-Oxobutanoate + L-Glutamate (R10991, EC 2.6.1.42). Catalysed by branched-chain amino acid aminotransferase: EP073_02025.
  H. pylori KDO2-lipid IVA <=> Stearoyl-KDO2-lipid IVA. Octadecanoyl-[acyl-carrier protein] + H. pylori KDO2-lipid IVA <=> Stearoyl-KDO2-lipid IVA + Acyl-carrier protein (R12193, EC 2.3.1.-). Catalysed by Kdo2-lipid IVA lauroyltransferase/acyltransferase: EP073_12565.
  Acyl-[acyl-carrier protein] <=> Acyl phosphate. Acyl-[acyl-carrier protein] + Orthophosphate <=> Acyl phosphate + Acyl-carrier protein (R12240, EC 2.3.1.274). Catalysed by phosphate acyltransferase: plsX (EP073_00350).
  Acyl-[acyl-carrier protein] + Malonyl-[acyl-carrier protein] <=> 3-Oxoacyl-[acyl-carrier protein] + CO2 + Acyl-carrier protein (R02768, EC 2.3.1.179). Catalysed by 3-oxoacyl-[acyl-carrier-protein] synthase II: fabF.

Other genes on the map:
  EP073_03355: cytochrome C oxidase Cbb3 [K00404; EC 7.1.1.9]
  EP073_03360: c-type cytochrome [K00405]
  atpB (EP073_02785): ATP synthase F0 subunit A [K02108]
  EP073_10005: hypothetical protein [K02109]
  EP073_10010: hypothetical protein [K02109]
  atpE (EP073_02780): ATP synthase F0 subunit C [K02110]
  EP073_09995: F0F1 ATP synthase subunit alpha [K02111; EC 7.1.2.2, 7.2.2.1]
  atpD (EP073_09985): F0F1 ATP synthase subunit beta [K02112; EC 7.1.2.2, 7.2.2.1]
  atpH (EP073_10000): ATP synthase F1 subunit delta [K02113]
  EP073_09980: F0F1 ATP synthase subunit epsilon [K02114]
  atpG (EP073_09990): ATP synthase F1 subunit gamma [K02115]
  ctaD (EP073_04005): cytochrome c oxidase subunit I [K02274; EC 7.1.1.9]
  coxB (EP073_03990): cytochrome c oxidase subunit II [K02275; EC 7.1.1.9]
  EP073_04000: cytochrome c oxidase subunit 3 family protein [K02276; EC 7.1.1.9]
  EP073_03995: cytochrome-c oxidase [K02277; EC 7.1.1.9]
  EP073_05935: glycosyltransferase family 9 protein [K02843; EC 2.4.99.24]
  waaF (EP073_13065): lipopolysaccharide heptosyltransferase II [K02843; EC 2.4.99.24]
  EP073_09195: lipopolysaccharide heptosyltransferase family protein [K02849; EC 2.4.99.25]
  EP073_11895: penicillin-binding protein 2 [K03587; EC 3.4.16.4]
  EP073_06070: NAD(P)/FAD-dependent oxidoreductase [K03885; EC 1.6.5.9]
  EP073_04640: PBP1A family penicillin-binding protein [K05366; EC 2.4.99.28, 3.4.16.4]
  EP073_12950: hypothetical protein [K05366; EC 2.4.99.28, 3.4.16.4]
  mrdA (EP073_07065): penicillin-binding protein 2 [K05515; EC 3.4.16.4]
  EP073_03115: peptidase M15 [K07260; EC 3.4.17.14]
  EP073_04015: c-type cytochrome [K08738]
  EP073_10985: class A beta-lactamase-related serine hydrolase [K21469; EC 3.4.16.4]

Modules complete in this genome:
  Lysine biosynthesis, DAP aminotransferase pathway, aspartate => lysine (M00527)
  Valine/isoleucine biosynthesis, pyruvate => valine / 2-oxobutanoate => isoleucine (M00019)
  Cysteine biosynthesis, serine => cysteine (M00021)
  Tryptophan biosynthesis, chorismate => tryptophan (M00023)
  Ornithine biosynthesis, glutamate => ornithine (M00028)
  Adenine ribonucleotide biosynthesis, IMP => ADP,ATP (M00049)
  Guanine ribonucleotide biosynthesis, IMP => GDP,GTP (M00050)
  Pyrimidine ribonucleotide biosynthesis, UMP => UDP/UTP,CDP/CTP (M00052)
  beta-Oxidation, acyl-CoA synthesis (M00086)
  CMP-KDO biosynthesis, ribulose-5P => CMP-KDO (M00063)
  ADP-LDmanHep biosynthesis, sedoheptulose-7P => ADP-LDmanHep (M00064)
  NADH:quinone oxidoreductase, prokaryotes (M00144)
  Succinate dehydrogenase, prokaryotes (M00149)
  Citrate cycle, first carbon oxidation, oxaloacetate => 2-oxoglutarate (M00010)
  Citrate cycle, second carbon oxidation, 2-oxoglutarate => oxaloacetate (M00011)
  Glycolysis, core module involving three-carbon compounds (M00002)
  Gluconeogenesis, oxaloacetate => fructose-6P (M00003)
  PRPP biosynthesis, ribose-5P => PRPP (M00005)
  Glycolysis (Embden-Meyerhof pathway), glucose => pyruvate (M00001)
  NAD biosynthesis, aspartate => quinolinate => NAD (M00115)
  Pantothenate biosynthesis, valine/L-aspartate => pantothenate (M00119)
  Pentose phosphate pathway, non-oxidative phase, fructose-6P => ribose-5P (M00007)
  Citrate cycle (TCA cycle, Krebs cycle) (M00009)
  Proline biosynthesis, glutamate => proline (M00015)
  Methionine biosynthesis, aspartate => homoserine => methionine (M00017)
  Coenzyme A biosynthesis, pantothenate => CoA (M00120)
  Biotin biosynthesis, pimeloyl-ACP/CoA => biotin (M00123)
  Cytochrome c oxidase, prokaryotes (M00155)
  UDP-Glc biosynthesis, Glc => UDP-Glc (M00549)
  Isoleucine biosynthesis, threonine => 2-oxobutanoate => isoleucine (M00570)
  F-type ATPase, prokaryotes and chloroplasts (M00157)
  Phosphate acetyltransferase-acetate kinase pathway, acetyl-CoA => acetate (M00579)
  Leucine biosynthesis, 2-oxoisovalerate => 2-oxoisocaproate (M00432)
  Fatty acid biosynthesis, initiation (M00082)
  Fatty acid biosynthesis, elongation (M00083)
  Pyruvate oxidation, pyruvate => acetyl-CoA (M00307)
  Phosphatidylethanolamine (PE) biosynthesis, PA => PS => PE (M00093)
  CAM (Crassulacean acid metabolism), light (M00169)
  Nitrogen fixation, nitrogen => ammonia (M00175)
  Arginine biosynthesis, ornithine => arginine (M00844)
  Proline degradation, proline => glutamate (M00970)
  UDP-GlcNAc biosynthesis, prokaryotes, Fru-6P => UDP-GlcNAc (M00909)
  UDP-MurNAc biosynthesis, Fru-6P => UDP-MurNAc (M00995)
  GDP-L-Fuc biosynthesis, GDP-Man => GDP-L-Fuc (M01016)
  UDP-GlcA/GalA biosynthesis, UDP-Glc => UDP-GlcA => UDP-GalA (M00999)
